Oxidative Phosphorylation in an organism or community that the file does not name
Subsystem of SRR9205572.asm1 (Gibbons-Lab/2021_microbiome_course_data), a genome-scale metabolic model of an organism or community that the file does not name. It holds 24 reactions and 35 genes.
The model file names no subsystems; reactions are grouped by the subsystem or pathway that their identifiers have in BiGG, VMH, KEGG or MetaCyc, so a group may be only a fragment of its pathway.

reaction | equation | compartment | EC | gene rule | PMID
ATPS4rpp: ATP synthase (four protons for one ATP) (periplasm) | ADP [cytosol] + 4 H+ [periplasm] + Phosphate [cytosol] <-> ATP [cytosol] + H2O [cytosol] + 3 H+ [cytosol] | several | 3.6.3.14 | (k141_39_101 and k141_39_102) or (k141_39_101 and k141_39_94) | -
CA2abc: Calcium transport via ABC system | ATP [cytosol] + Calcium [extracellular space] + H2O [cytosol] -> ADP [cytosol] + Calcium [cytosol] + H+ [cytosol] + Phosphate [cytosol] | several | 3.6.3.8 | k141_92_13 | -
CYO1_KT: Ubiquinol   cytochrome c reductase | 2 Ferricytochrome c C42H52FeN8O6S2 [cytosol] + 2 H+ [cytosol] + Ubiquinol-8 [cytosol] -> 2 Ferrocytochrome c C42H53FeN8O6S2 [cytosol] + 2 H+ [periplasm] + Ubiquinone-8 [cytosol] | several | - | - | -
CYTBD: Cytochrome oxidase bd (ubiquinol-8: 2 protons) | 2 H+ [cytosol] + 0.5 O2 [cytosol] + Ubiquinol-8 [cytosol] -> H2O [cytosol] + 2 H+ [extracellular space] + Ubiquinone-8 [cytosol] | several | - | k141_57_161 | -
CYTBDpp: Cytochrome oxidase bd (ubiquinol-8: 2 protons) (periplasm) | 2 H+ [cytosol] + 0.5 O2 [cytosol] + Ubiquinol-8 [cytosol] -> H2O [cytosol] + 2 H+ [periplasm] + Ubiquinone-8 [cytosol] | several | - | k141_57_161 | -
HYD1pp: Hydrogenase (ubiquinone-8: 2 protons) (periplasm) | Hydrogen [cytosol] + 2 H+ [cytosol] + Ubiquinone-8 [cytosol] -> 2 H+ [periplasm] + Ubiquinol-8 [cytosol] | several | - | k141_112_19 | -
L_LACD2: L-Lactate dehydrogenase (ubiquinone) | L-Lactate + Ubiquinone-8 -> Pyruvate + Ubiquinol-8 | cytosol | 1.1.2.3 | k141_24_20 | -
POX: Pyruvate oxidase | H2O + Pyruvate + Ubiquinone-8 -> Acetate + CO2 + Ubiquinol-8 | cytosol | - | k141_44_20 | -
NADH16pp: NADH dehydrogenase (ubiquinone-8 & 3 protons) (periplasm) | 4 H+ [cytosol] + NADH [cytosol] + Ubiquinone-8 [cytosol] -> 3 H+ [periplasm] + NAD+ [cytosol] + Ubiquinol-8 [cytosol] | several | 1.6.5.3 | (k141_112_13 and k141_112_15 and k141_112_17 and k141_112_18 and k141_112_19 and k141_112_20 and k141_119_91) or (k141_112_11 and k141_112_13 and k141_112_15 and k141_112_17 and k141_112_18 and k141_112_19 and k141_112_20 and k141_119_91) or (k141_112_11 and k141_112_13 and k141_112_14 and k141_112_15 and k141_112_18 and k141_112_19 and k141_112_20 and k141_119_91 and k141_119_93) | -
NADH18pp: NADH dehydrogenase (demethylmenaquinone-8 & 3 protons) (periplasm) | 2-Demethylmenaquinone 8 [cytosol] + 4 H+ [cytosol] + NADH [cytosol] -> 2-Demethylmenaquinol 8 [cytosol] + 3 H+ [periplasm] + NAD+ [cytosol] | several | 1.6.5.3 | (k141_112_13 and k141_112_15 and k141_112_17 and k141_112_18 and k141_112_19 and k141_112_20 and k141_119_91) or (k141_112_11 and k141_112_13 and k141_112_15 and k141_112_17 and k141_112_18 and k141_112_19 and k141_112_20 and k141_119_91) | -
NADH5: NADH dehydrogenase (ubiquinone-8 ) | H+ + NADH + Ubiquinone-8 -> NAD+ + Ubiquinol-8 | cytosol | - | k141_112_11 or k141_90_11 or (k141_112_12 and k141_112_13 and k141_112_15 and k141_112_17 and k141_112_18 and k141_112_19 and k141_119_91 and k141_119_93) | -
NADH9: NADH dehydrogenase (demethylmenaquinone-8 & 0 protons) | 2-Demethylmenaquinone 8 + H+ + NADH -> 2-Demethylmenaquinol 8 + NAD+ | cytosol | - | k141_90_11 or (k141_112_13 and k141_112_15 and k141_112_17 and k141_112_18 and k141_112_19 and k141_112_20 and k141_119_91) or (k141_112_12 and k141_112_13 and k141_112_15 and k141_112_17 and k141_112_18 and k141_112_19 and k141_119_91 and k141_119_93) | -
NADTRHD: NAD transhydrogenase | NAD+ + NADPH -> NADH + NADP+ | cytosol | 1.6.1.1, 1.6.1.2, 1.6.1.3 | k141_123_12 | -
NTRIR2x: Nitrite Reductase (NADH) | 5 H+ + 3 NADH + Nitrite -> 2 H2O + 3 NAD+ + Ammonium | cytosol | 1.7.1.15, 1.7.1.4 | k141_33_26 | -
PPK: Polyphosphate kinase | ATP + Phosphate -> ADP + Diphosphate | cytosol | - | k141_19_11 or k141_39_179 or k141_67_61 | -
PPK2: Polyphosphate kinase | ATP + Diphosphate -> ADP + Inorganic triphosphate | cytosol | - | k141_19_11 or k141_39_179 or k141_67_61 | -
SUCD4: Succinate dehyrdogenase | FADH2 + Ubiquinone-8 -> FAD + Ubiquinol-8 | cytosol | - | k141_44_8 | -
SUCDi: Succinate dehydrogenase (irreversible) | Ubiquinone-8 + Succinate -> Fumarate + Ubiquinol-8 | cytosol | - | k141_60_271 or (k141_60_271 and k141_60_398) | -
TRDR: Thioredoxin reductase (NADPH) | H+ + NADPH + Oxidized thioredoxin -> NADP+ + Reduced thioredoxin | cytosol | 1.6.4.5, 1.8.1.9 | k141_101_42 or k141_121_18 or k141_124_12 or k141_21_12 or k141_58_54 or k141_89_62 or (k141_101_42 and k141_124_12) or (k141_124_12 and k141_89_62) | -
CYTBD2pp: Cytochrome oxidase bd (menaquinol-8: 2 protons) (periplasm) | 2 H+ [cytosol] + Menaquinol 8 [cytosol] + 0.5 O2 [cytosol] -> H2O [cytosol] + 2 H+ [periplasm] + Menaquinone 8 [cytosol] | several | - | k141_57_161 or (k141_27_3 and k141_57_161 and k141_75_21) | -
L_LACD3: L-Lactate dehydrogenase (menaquinone) | L-Lactate + Menaquinone 8 -> Menaquinol 8 + Pyruvate | cytosol | 1.1.2.3 | k141_24_20 | -
QMO3: Quinol monooxygenase (menaquinol 8) | Menaquinol 8 + 2 O2 -> 2 H+ + Menaquinone 8 + 2 Superoxide anion | cytosol | - | - | -
NADH10: NADH dehydrogenase (menaquinone-8 & 0 protons) | H+ + Menaquinone 8 + NADH -> Menaquinol 8 + NAD+ | cytosol | - | k141_90_11 or (k141_112_13 and k141_112_15 and k141_112_17 and k141_112_18 and k141_112_19 and k141_112_20 and k141_119_91) or (k141_112_12 and k141_112_13 and k141_112_15 and k141_112_17 and k141_112_18 and k141_112_19 and k141_119_91 and k141_119_93) | -
NADH17pp: NADH dehydrogenase (menaquinone-8 & 3 protons) (periplasm) | 4 H+ [cytosol] + Menaquinone 8 [cytosol] + NADH [cytosol] -> 3 H+ [periplasm] + Menaquinol 8 [cytosol] + NAD+ [cytosol] | several | 1.6.5.3 | (k141_112_13 and k141_112_15 and k141_112_17 and k141_112_18 and k141_112_19 and k141_112_20 and k141_119_91) or (k141_112_11 and k141_112_13 and k141_112_15 and k141_112_17 and k141_112_18 and k141_112_19 and k141_112_20 and k141_119_91) | -

Genes: k141_39_101, k141_39_102, k141_39_94, k141_92_13, k141_57_161, k141_27_3, k141_75_21, k141_112_19, k141_24_20, k141_90_11, k141_112_13, k141_112_15, k141_112_17, k141_112_18, k141_112_20, k141_119_91, k141_112_12, k141_119_93, k141_112_11, k141_112_14, k141_123_12, k141_33_26, k141_44_20, k141_19_11, k141_39_179, k141_67_61, k141_44_8, k141_60_271, k141_60_398, k141_101_42, k141_121_18, k141_124_12, k141_21_12, k141_58_54, k141_89_62